Cardiolipin Biosynthesis CL(a-13:0/i-12:0/i-20:0/i-19:0) (SMP0045521, PW046427)

Organism: Homo sapiens
Category: Disease

Description:
Cardiolipin (CL) is an important component of the inner mitochondrial membrane where it constitutes about 20% of the total lipid composition. It is essential for the optimal function of numerous enzymes that are involved in mitochondrial energy metabolism. (Wikipedia) Cardiolipin biosynthesis occurs mainly in the mitochondria, but there also exists an alternative synthesis route for CDP-diacylglycerol that takes place in the endoplasmic reticulum. This second route may supplement this pathway. All membrane-localized enzymes are coloured dark green in the image. First, dihydroxyacetone phosphate (or glycerone phosphate) from glycolysis is used by the cytosolic enzyme glycerol-3-phosphate dehydrogenase [NAD(+)] to synthesize sn-glycerol 3-phosphate. Second, the mitochondrial outer membrane enzyme glycerol-3-phosphate acyltransferase esterifies an acyl-group to the sn-1 position of sn-glycerol 3-phosphate to form 1-acyl-sn-glycerol 3-phosphate (lysophosphatidic acid or LPA). Third, the enzyme 1-acyl-sn-glycerol-3-phosphate acyltransferase converts LPA into phosphatidic acid (PA or 1,2-diacyl-sn-glycerol 3-phosphate) by esterifying an acyl-group to the sn-2 position of the glycerol backbone. PA is then transferred to the inner mitochondrial membrane to continue cardiolipin synthesis. Fourth, magnesium-dependent phosphatidate cytidylyltransferase catalyzes the conversion of PA into CDP-diacylglycerol. Fifth, CDP-diacylglycerol--glycerol-3-phosphate 3-phosphatidyltransferase synthesizes phosphatidylglycerophosphate (PGP). Sixth, phosphatidylglycerophosphatase and protein-tyrosine phosphatase dephosphorylates PGP to form phosphatidylglycerol (PG). Last, cardiolipin synthase catalyzes the synthesis of cardiolipin by transferring a phosphatidyl group from a second CDP-diacylglycerol to PG. It requires a divalent metal cation cofactor. Newly synthesized cardiolipins undergo remodeling, a process carried out by the enzyme tafazzin. A mutated tafazzin gene disrupts this post-synthetic remodeling and causes Barth syndrome (BTHS), an X-linked human disease (PMID: 16973164). BTHS patients seem to lack acyl specificity and consequently, many potential cardiolipin species can exist (PMID: 16226238).

Steps:
1. NADH + Dihydroxyacetone phosphate + Hydrogen Ion => NAD + Glycerol 3-phosphate; catalysed by Glycerol-3-phosphate dehydrogenase [NAD(+)], cytoplasmic (GPD1)
2. Anteisotridecanoyl-CoA + Glycerol 3-phosphate => Coenzyme A + LPA(a-13:0/0:0); catalysed by Glycerol-3-phosphate acyltransferase 1, mitochondrial (GPAM)
3. Isododecanoyl-CoA + LPA(a-13:0/0:0) => Coenzyme A + PA(a-13:0/i-12:0); catalysed by 1-acyl-sn-glycerol-3-phosphate acyltransferase epsilon (AGPAT5)
4. PA(a-13:0/i-12:0) + Cytidine triphosphate => CDP-DG(a-13:0/i-12:0) + Pyrophosphate; catalysed by Phosphatidate cytidylyltransferase 2 (CDS2); EC 2.7.7.41
5. CDP-DG(a-13:0/i-12:0) + Glycerol 3-phosphate => Cytidine monophosphate + PGP(a-13:0/i-12:0); catalysed by CDP-diacylglycerol--glycerol-3-phosphate 3-phosphatidyltransferase, mitochondrial (PGS1); EC 2.7.8.5
6. Water + PGP(a-13:0/i-12:0) => PG(a-13:0/i-12:0) + Phosphate; catalysed by Phosphatidylglycerophosphatase and protein-tyrosine phosphatase 1 (PTPMT1)
7. CDP-DG(i-20:0/i-19:0) + PG(a-13:0/i-12:0) => Cytidine monophosphate + CL(a-13:0/i-12:0/i-20:0/i-19:0); catalysed by Cardiolipin synthase (CRLS1)

Linked pathways:
Glycolysis via Dihydroxyacetone phosphate

Proteins:
Phosphatidate cytidylyltransferase 2 (CDS2, O95674); Cardiolipin synthase (CRLS1, Q9UJA2); CDP-diacylglycerol--glycerol-3-phosphate 3-phosphatidyltransferase, mitochondrial (PGS1, Q32NB8); Glycerol-3-phosphate acyltransferase 1, mitochondrial (GPAM, Q9HCL2); Glycerol-3-phosphate dehydrogenase [NAD(+)], cytoplasmic (GPD1, P21695); Phosphatidylglycerophosphatase and protein-tyrosine phosphatase 1 (PTPMT1, Q8WUK0); 1-acyl-sn-glycerol-3-phosphate acyltransferase epsilon (AGPAT5, Q9NUQ2)

Metabolites:
Anteisotridecanoyl-CoA; CDP-DG(a-13:0/i-12:0); CDP-DG(i-20:0/i-19:0); CL(a-13:0/i-12:0/i-20:0/i-19:0); Coenzyme A; Cytidine monophosphate; Cytidine triphosphate; Dihydroxyacetone phosphate; Glycerol 3-phosphate; Hydrogen Ion; Isododecanoyl-CoA; LPA(a-13:0/0:0); NAD; NADH; PA(a-13:0/i-12:0); PG(a-13:0/i-12:0); PGP(a-13:0/i-12:0); Phosphate; Pyrophosphate; Water

References:
PMID 16678169, PMID 21173190, PMID 22409430, PMID 18238778, PMID 16460752, PMID 24549054, PMID 7772607, PMID 14702039, PMID 17974005